One subsystem of AGORA2 Helicobacter pylori Hp A 17, a genome-scale metabolic model of Helicobacter pylori Hp A 17, version 2.01: 31 reactions and 20 genes.
Reactions are grouped by the subsystem they have in other AGORA2 strains.

- D-Arabinose 5-phosphate + H2O + Phosphoenolpyruvate <=> 3-Deoxy-D-manno-octulosonate 8-phosphate + phosphate in the cytoplasm. 3-deoxy-D-manno-octulosonic-acid 8-phosphate synthease, reversible (EC 2.5.1.55), encoded by AYS14_RS00400.
- H2O + 3-Deoxy-D-manno-octulosonate 8-phosphate => 3-Deoxy-D-manno-2-octulosonate + phosphate in the cytoplasm. 3-deoxy-manno-octulosonate-8-phosphatase (EC 3.1.3.45), encoded by WP_000593714.1 or AYS14_RS00300.
- CTP + 3-Deoxy-D-manno-2-octulosonate => CMP-3-deoxy-D-manno-octulosonate + Diphosphate in the cytoplasm. 3-deoxy-manno-octulosonate cytidylyltransferase (EC 2.7.7.38), encoded by AYS14_RS01545 or WP_000656950.1 or AYS14_RS01465.
- CMP-3-deoxy-D-manno-octulosonate + KDO-lipid IV(A) <=> CMP + H+ + KDO(2)-lipid IV(A) in the cytoplasm. 3-deoxy-D-manno-octulosonic acid transferase (EC 2.4.99.13), no gene assigned.
- Dodecanoyl-ACP (n-C12:0ACP) + KDO(2)-lipid IV(A) => acyl carrier protein + KDO(2)-lipid IV(A) with laurate in the cytoplasm. Endotoxin Synthesis (lauroyl transferase) (EC 2.3.1.-), encoded by AYS14_RS01800.
- KDO(2)-lipid IV(A) with laurate + Myristoyl-ACP (n-C14:0ACP) => acyl carrier protein + KDO(2)-lipid (A) in the cytoplasm. Endotoxin Synthesis (myristoyl transferase) (EC 2.3.1.-), no gene assigned.
- ADP-L-glycero-D-manno-heptose + KDO(2)-lipid (A) => ADP + H+ + heptosyl-kdo2-lipidA in the cytoplasm. heptosyltransferase I (LPS core synthesis) (EC 2.4.1.-), encoded by WP_000684591.1 or AYS14_RS01795.
- ADP-L-glycero-D-manno-heptose + heptosyl-kdo2-lipidA => ADP + H+ + heptosyl-heptosyl-kdo2-lipidA in the cytoplasm. heptosyltransferase II (LPS core synthesis) (EC 2.4.1.-), encoded by AYS14_RS06665 or AYS14_RS06180.
- ATP + heptosyl-heptosyl-kdo2-lipidA => ADP + H+ + phospho-heptosyl-heptosyl-kdo2-lipidA in the cytoplasm. LPS heptose kinase I (LPS core synthesis) (EC 2.7.1.166), no gene assigned.
- ADP-L-glycero-D-manno-heptose + phospho-heptosyl-heptosyl-kdo2-lipidA => ADP + H+ + heptosyl-phospho-heptosyl-heptosyl-kdo2-lipidA in the cytoplasm. heptosyltransferase III (LPS core synthesis) (EC 2.4.1.-), no gene assigned.
- ATP + heptosyl-phospho-heptosyl-heptosyl-kdo2-lipidA => ADP + H+ + phospho-heptosyl-phospho-heptosyl-heptosyl-kdo2-lipidA in the cytoplasm. LPS heptose kinase II (LPS core synthesis) (EC 2.7.1.167), no gene assigned.
- CMP-3-deoxy-D-manno-octulosonate + phospho-heptosyl-phospho-heptosyl-heptosyl-kdo2-lipidA => CMP + H+ + kdo-phospho-heptosyl-phospho-heptosyl-heptosyl-kdo2-lipidA in the cytoplasm. 3-deoxy-D-manno-octulosonic acid transferase III (LPS core biosynthesis) (EC 2.4.99.12), no gene assigned.
- dTDP-L-rhamnose + kdo-phospho-heptosyl-phospho-heptosyl-heptosyl-kdo2-lipidA => dTDP + H+ + inner core oligosaccharide lipid A (E coli) in the cytoplasm. rhamnosyltransferase I (LPS core biosynthesis) (EC 2.4.1.-), no gene assigned.
- inner core oligosaccharide lipid A (E coli) + UDPglucose => glucosyl-inner core oligosaccharide lipid A + H+ + UDP in the cytoplasm. glucosyltransferase I (LPS core synthesis) (EC 2.4.1.-), no gene assigned.
- glucosyl-inner core oligosaccharide lipid A + UDPglucose => galactosyl-glucosyl-inner core oligosaccharide lipid A + H+ + UDP in the cytoplasm. galactosyltransferase I (LPS core synthesis) (EC 2.4.1.-), no gene assigned.
- galactosyl-glucosyl-inner core oligosaccharide lipid A + UDPglucose => glucosyl-galactosyl-glucosyl-inner core oligosaccharide lipid A + H+ + UDP in the cytoplasm. glucosyltransferase II (LPS core synthesis) (EC 2.4.1.-), no gene assigned.
- glucosyl-galactosyl-glucosyl-inner core oligosaccharide lipid A + UDPglucose => glucosyl-glucosyl-galactosyl-glucosyl-inner core oligosaccharide lipid A + H+ + UDP in the cytoplasm. glucosyltransferase III (LPS core synthesis) (EC 2.4.1.-), no gene assigned.
- ADP-L-glycero-D-manno-heptose + glucosyl-glucosyl-galactosyl-glucosyl-inner core oligosaccharide lipid A => ADP + core oligosaccharide lipid A + H+ in the cytoplasm. heptosyltransferase IV (LPS core synthesis) (EC 2.4.1.56), no gene assigned.
- CMP-3-deoxy-D-manno-octulosonate + 2,3,23-Tetrakis(beta-hydroxymyristoyl)-D-glucosaminyl-1,6-beta-D-glucosamine 1,4-bisphosphate => CMP + H+ + KDO-lipid IV(A) in the cytoplasm. 3-deoxy-D-manno-octulosonic acid transferase (EC 2.4.99.12), no gene assigned.
- D-Arabinose + Pyruvate => 3-Deoxy-D-manno-2-octulosonate in the cytoplasm. 3-Deoxy-D-manno-octulosonate synthase (EC 4.1.2.23), no gene assigned.
- Sedoheptulose 7-phosphate <=> D-Glycero-D-manno-heptose 7-phosphate in the cytoplasm. sedoheptulose 7-phosphate isomerase (reversible) (EC 5.3.1.-), no gene assigned.
- ATP + D-Glycero-D-manno-heptose 7-phosphate => ADP + D-Glycero-D-manno-heptose 1,7-bisphosphate + H+ in the cytoplasm. D-glycero-D-manno-heptose 7-phosphate kinase (EC 2.7.1.167, 2.7.7.70), no gene assigned.
- D-Glycero-D-manno-heptose 1,7-bisphosphate + H2O => D-Glycero-D-manno-heptose 1-phosphate + phosphate in the cytoplasm. D-glycero-D-manno-heptose 1,7-bisphosphate phosphatase (EC 3.1.3.82, 3.1.3.83), encoded by AYS14_RS04470.
- ATP + D-Glycero-D-manno-heptose 1-phosphate + H+ => ADP-D-glycero-D-manno-heptose + Diphosphate in the cytoplasm. D-glycero-D-manno-hepose 1-phosphate adenyltransferase (EC 2.7.1.167, 2.7.7.70), no gene assigned.
- ADP-D-glycero-D-manno-heptose => ADP-L-glycero-D-manno-heptose in the cytoplasm. ADP-D-glycero-D-manno-heptose epimerase (EC 5.1.3.20), encoded by AYS14_RS04465.
- dTDP-4-dehydro-6-deoxy-L-mannose(2-) + H+ + NADPH <=> dTDP-L-rhamnose + NADP+ in the cytoplasm. dTDP-4-dehydrorhamnose reductase, reversible (EC 1.1.1.133), no gene assigned.
- H2O + UDP-3-O-(3-hydroxytetradecanoyl)-N-acetylglucosamine => Acetate + UDP-3-O-(3-hydroxytetradecanoyl)-D-glucosamine in the cytoplasm. UDP-3-O-acetylglucosamine deacetylase (EC 3.5.1.108), encoded by WP_000815214.1 or AYS14_RS02360.
- (R)-3-Hydroxytetradecanoyl-[acyl-carrier protein] + UDP-3-O-(3-hydroxytetradecanoyl)-D-glucosamine => acyl carrier protein + H+ + UDP-2,3-bis(3-hydroxytetradecanoyl)glucosamine in the cytoplasm. UDP-3-O-(3-hydroxymyristoyl)glucosamine acyltransferase (EC 2.3.1.191), encoded by AYS14_RS01365.
- 2,3-Bis(3-hydroxytetradecanoyl)-beta-D-glucosaminyl 1-phosphate + UDP-2,3-bis(3-hydroxytetradecanoyl)glucosamine => H+ + Lipid A Disaccharide + UDP in the cytoplasm. Lipid A disaccaride synthase (EC 2.4.1.182), encoded by AYS14_RS04505 or WP_001142266.1.
- ATP + Lipid A Disaccharide => ADP + H+ + 2,3,23-Tetrakis(beta-hydroxymyristoyl)-D-glucosaminyl-1,6-beta-D-glucosamine 1,4-bisphosphate in the cytoplasm. Tetraacyldisaccharide 4kinase (EC 2.7.1.130), encoded by AYS14_RS02045 or WP_000833917.1.
- H2O + UDP-2,3-bis(3-hydroxytetradecanoyl)glucosamine => 2 H+ + 2,3-Bis(3-hydroxytetradecanoyl)-beta-D-glucosaminyl 1-phosphate + UMP in the cytoplasm. UDP-sugar hydrolase (EC 3.6.1.45), no gene assigned.

Subsystem: Lipopolysaccharide biosynthesis